porphyrin and chlorophyll metabolism in Arabidopsis thaliana
Subsystem of Model Exported from COBRA Toolbox (emilpaulitz/PCM), a genome-scale metabolic model of Arabidopsis thaliana. It holds 30 reactions and 38 genes.

reaction | equation | compartment | EC | gene rule | PMID
chlorophyllide-a:NADP+ oxidoreductase | NADPH + Divinyl chlorophyllide a <=> NADP+ + H+, proton + Chlorophyllide a | chloroplast | 1.3.1.75 | LOC120069854 | -
Chlorophyllide-a:NADP+ 7,8-oxidoreductase | NADP+ + Chlorophyllide a <=> NADPH + H+, proton + Protochlorophyllide | chloroplast | 1.3.1.33 | LOC120085996 or LOC120089370 or lcl_NC_052357.1_prot_XP_038898297.1_3395 | -
L-glutamate-semialdehyde: NADP+ oxidoreductase(L-glutamyl-tRNA(Glu)-forming) | NADPH + H+, proton + L-Glutamyl-tRNA(Glu) <=> NADP+ + tRNA(Glu) + S-4-Amino-5-oxopentanoate | chloroplast | 1.2.1.70 | LOC120075764 or LOC120077796 | -
(S)-4-Amino-5-oxopentanoate 4,5-aminomutase | S-4-Amino-5-oxopentanoate => 5-Aminolevulinate | chloroplast | 5.4.3.8 | LOC120078033 or lcl_NC_052353.1_prot_XP_038888143.1_977 | -
porphobilinogen synthase | 2 5-Aminolevulinate => 2 H2O, water + H+, proton + Porphobilinogen | chloroplast | 4.2.1.24 | LOC120076370 | -
uroporphyrinogen I synthetase d0 | H2O, water + 4 Porphobilinogen => 4 Ammonia + Hydroxymethylbilane | chloroplast | 2.5.1.61 | LOC120092146 | -
URO-synthase_d0 | Hydroxymethylbilane <=> H2O, water + Uroporphyrinogen_III | chloroplast | 4.2.1.75 | - | -
Mg-protoporphyrin IX magnesio-lyase d0 | H2O, water + Adenosine 5-triphosphate + Magnesium_cation + Protoporphyrin <=> Adenosine 5-diphosphate + Orthophosphate + 3 H+, proton + Magnesium_protoporphyrin | chloroplast | 6.6.1.1 | ((lcl_NC_052358.1_prot_XP_038902927.1_287 or lcl_NC_052358.1_prot_XP_038902929.1_286) and lcl_NC_052351.1_prot_XP_038881541.1_320 and GUN5 [At5g13630]) or ((lcl_NC_052358.1_prot_XP_038902927.1_287 or lcl_NC_052358.1_prot_XP_038902929.1_286) and GUN5 [At5g13630] and CHLI2 [At5g45930]) | -
chlorophyllide-a:NADP+ 7,8-oxidoreductase | NADP+ + Divinyl chlorophyllide a <=> NADPH + 3 H+, proton + Divinylprotochlorophyllide | chloroplast | 1.3.1.33 | LOC120085996 or LOC120089370 or lcl_NC_052357.1_prot_XP_038898297.1_3395 | -
chlorophyllide-a:NADP+ oxidoreductase | NADPH + H+, proton + Divinylprotochlorophyllide => NADP+ + Protochlorophyllide | chloroplast | 1.3.1.75 | LOC120069854 | -
chlorophyllide-a,NADPH:oxygen 7(1)-oxidoreductase (hydroxylating) | NADPH + O2, oxygen + H+, proton + Chlorophyllide a => H2O, water + NADP+ + 7(1)-Hydroxychlorophyllide_a | chloroplast | 1.14.13.122 | LOC120075349 | -
7-hydroxymethyl chlorophyll a reductase | 2 H+, proton + 2 Reduced ferredoxin + 7(1)-Hydroxychlorophyll_a <=> H2O, water + 2 Oxidized ferredoxin + [PR010401] Chlorophyll_a | chloroplast | 1.17.7.2 | lcl_NC_052349.1_prot_XP_038895859.1_32 | -
Fe(II):oxygen oxidoreductase; | O2, oxygen + 4 H+, proton + 4 Fe2+ <=> 2 H2O, water + 4 Fe3+ | chloroplast | 1.16.3.1 | FER4 [At2g40300] or FER1 [At5g01600] or FER2 [At3g11050] or FER3 [At3g56090] | -
chlorophyll synthase | H+, proton + Chlorophyllide a + [PR010401] Phytyl_diphosphate <=> Diphosphate, Pyrophosphate + [PR010401] Chlorophyll_a | chloroplast | 2.5.1.62 | LOC120074718 or lcl_NC_052351.1_prot_XP_038883867.1_2154 | -
chlorophyll synthase | 2 H+, proton + [PR010401] Phytyl_diphosphate + Chlorophyllide_b <=> Diphosphate, Pyrophosphate + [PR010401] Chlorophyll_b | chloroplast | 2.5.1.62 | LOC120074718 or lcl_NC_052351.1_prot_XP_038883867.1_2154 | -
chlorophyllide b reductase d0 | NAD+ + 7(1)-Hydroxychlorophyll_a <=> NADH + [PR010401] Chlorophyll_b | chloroplast | 1.1.1.294 | LOC120075744 or lcl_NC_052352.1_prot_XP_038885313.1_1684 or lcl_NC_052352.1_prot_XP_038885314.1_1685 or lcl_NC_052352.1_prot_XP_038885315.1_1683 | -
chlorophyllide b reductase d0 | NADP+ + 7(1)-Hydroxychlorophyll_a <=> NADPH + [PR010401] Chlorophyll_b | chloroplast | 1.1.1.294 | LOC120075744 or lcl_NC_052352.1_prot_XP_038885313.1_1684 or lcl_NC_052352.1_prot_XP_038885314.1_1685 or lcl_NC_052352.1_prot_XP_038885315.1_1683 | -
7(1)-hydroxychlorophyllide-a,NADPH:oxygen 7(1)-oxidoreductase | NADPH + O2, oxygen + H+, proton + 7(1)-Hydroxychlorophyllide_a => 2 H2O, water + NADP+ + Chlorophyllide_b | chloroplast | 1.14.13.122 | LOC120075349 | -
chlorophyllide b reductase d0 | NAD+ + 7(1)-Hydroxychlorophyllide_a <=> NADH + H+, proton + Chlorophyllide_b | chloroplast | 1.1.1.294 | LOC120075744 or lcl_NC_052352.1_prot_XP_038885313.1_1684 or lcl_NC_052352.1_prot_XP_038885314.1_1685 or lcl_NC_052352.1_prot_XP_038885315.1_1683 | -
chlorophyllide-a oxygenase | 2 NADPH + 2 O2, oxygen + 2 H+, proton + Chlorophyllide a => 3 H2O, water + 2 NADP+ + Chlorophyllide_b | chloroplast | 1.14.13.122 | LOC120075349 | -
chlorophyllide b reductase d0 | NADP+ + 7(1)-Hydroxychlorophyllide_a <=> NADPH + H+, proton + Chlorophyllide_b | chloroplast | 1.1.1.294 | LOC120075744 or lcl_NC_052352.1_prot_XP_038885313.1_1684 or lcl_NC_052352.1_prot_XP_038885314.1_1685 or lcl_NC_052352.1_prot_XP_038885315.1_1683 | -
uroporphyrinogen III decarboxylase d0 | 4 H+, proton + Uroporphyrinogen_III => 4 CO2, carbon dioxide + Coproporphyrinogen_III | chloroplast | 4.1.1.37 | LOC120067527 or LOC120081873 or lcl_NC_052355.1_prot_XP_038892977.1_475 | -
coproporphyrinogen III oxidase d0 | O2, oxygen + 2 H+, proton + Coproporphyrinogen_III => 2 H2O, water + 2 CO2, carbon dioxide + Protoporphyrinogen_IX | chloroplast | 1.3.3.3 | LOC120091635 or lcl_NC_052349.1_prot_XP_038905668.1_3025 | -
protoporphyrinogen-IX:oxygen oxidoreductase | 3 O2, oxygen + Protoporphyrinogen_IX => 3 Hydrogen peroxide + Protoporphyrin | chloroplast | 1.3.3.4 | LOC120067889 | -
protoheme ferro-lyase (protoporphyrin-forming) | Protoporphyrin + Fe2+ <=> 2 H+, proton + Heme | chloroplast | 4.98.1.1 | FC1 [At5g26030] or FC2 [At2g30390] | -
magnesium-protoporphyrin IX monomethyl ester (oxidative) cyclase | NADPH + O2, oxygen + H+, proton + Magnesium protoporphyrin monomethyl ester => H2O, water + NADP+ + 13(1)-Hydroxy-magnesium-protoporphyrin IX 13-monomethyl ester | chloroplast | 1.14.13.81 | LOC120073932 or lcl_NC_052351.1_prot_XP_038882780.1_2577 | -
magnesium-protoporphyrin IX monomethyl ester (oxidative) cyclase | NADPH + O2, oxygen + H+, proton + 13(1)-Hydroxy-magnesium-protoporphyrin IX 13-monomethyl ester => 2 H2O, water + NADP+ + 13(1)-Oxo-magnesium-protoporphyrin IX 13-monomethyl ester | chloroplast | 1.14.13.81 | LOC120073932 or lcl_NC_052351.1_prot_XP_038882780.1_2577 | -
magnesium-protoporphyrin IX monomethyl ester (oxidative) cyclase | NADPH + O2, oxygen + 13(1)-Oxo-magnesium-protoporphyrin IX 13-monomethyl ester => 2 H2O, water + NADP+ + Divinylprotochlorophyllide | chloroplast | 1.14.13.81 | LOC120073932 or lcl_NC_052351.1_prot_XP_038882780.1_2577 | -
S-adenosyl-L-methionine:magnesium-protoporphyrin-IX O-methyltransferase | S-Adenosylmethionine + Magnesium_protoporphyrin <=> Adenosylhomocysteine + Magnesium protoporphyrin monomethyl ester | chloroplast | 2.1.1.11 | LOC120072281 | -
glutamate-tRNA synthetase | Adenosine 5-triphosphate + Glutamate + tRNA(Glu) => Diphosphate, Pyrophosphate + Adenosine 5-monophosphate + L-Glutamyl-tRNA(Glu) | chloroplast | 6.1.1.17 | - | -